Zeatin biosynthesis in Campylobacter coli 1948
Subsystem of AGORA2 Campylobacter coli 1948, a genome-scale metabolic model of Campylobacter coli 1948, version 2.01. It holds 3 reactions and 3 genes.

- ATP + Dimethylallyl diphosphate + H+ <-> Isopentenyladenosine-5-triphosphate + Diphosphate in the cytosol. 2-Isopentenyl-diphosphate:ATP delta2-isopentenyltransferase, encoded by CCO61_RS05770 or folP [WP_002777574.1].
- O-Acetyl-L-serine + trans-Zeatin <-> Acetate + H+ + Lupinate in the cytosol. O-Acetyl-L-serine acetate-lyase (adding N6-substituted adenine), encoded by WP_002820595.1.
- ADP + Dimethylallyl diphosphate + H+ <-> Isopnetenyladenosine-5-diphosphate + Diphosphate in the cytosol. 2-Isopentenyl-diphosphate:ADP delta2-isopentenyltransferase, encoded by folP [WP_002777574.1] or CCO61_RS05770.

Genes: CCO61_RS05770, folP, WP_002820595.1